Inositol phosphate metabolism in Pseudomonas aeruginosa PADK2 CF510
Subsystem of AGORA2 Pseudomonas aeruginosa PADK2 CF510, a genome-scale metabolic model of Pseudomonas aeruginosa PADK2 CF510, version 2.01. It holds 9 reactions and 14 genes.
Reactions are grouped by the subsystem they have in other AGORA2 strains.

- D-2,3-Diketo 4-deoxy-epi-inositol + Water -> 5-Deoxy glucuronic acid + proton in the cytoplasm. D-2,3-Dikety 4-deoxy-epi-inisitol dehydratase (EC 3.7.1.22), encoded by CF510_RS51820.
- Water + 1-phosphatidyl-1D-myo-inositol 3,4-bisphosphate(5-) -> 1-phosphatidyl-1D-myo-inositol 3-phosphate(3-) + hydrogenphosphate in the cytoplasm. 1-Phosphatidyl-1D-Myo-Inositol-3, 4-Bisphosphate 4-Phosphohydrolase (EC 3.1.3.66), encoded by CF510_RS56870.
- ATP + 1D-myo-inositol 1,4,5-trisphosphate(6-) -> ADP + proton + 1D-myo-inositol 1,3,4,5-tetrakisphosphate(8-) in the cytoplasm. Inositol-1, 4, 5-Trisphosphate 3-Kinase, encoded by CF510_RS57905 or WP_003091159.1.
- Water + 1D-myo-inositol 1-phosphate(2-) -> myo-inositol + hydrogenphosphate in the cytoplasm. Myo-Inositol 1-Phosphatase (EC 3.1.3.25), encoded by CF510_RS60985.
- Water + 1D-myo-Inositol 3,4-bisphosphate -> 1D-myo-inositol 3-phosphate(2-) + hydrogenphosphate in the cytoplasm. Inositol-3, 4-Bisphosphate 4-Phosphatase (EC 3.1.3.66), encoded by CF510_RS56870.
- Water + 1D-myo-inositol 3-phosphate(2-) -> myo-inositol + hydrogenphosphate in the cytoplasm. Myo-Inositol 3-Phosphatase (EC 3.1.3.25), encoded by CF510_RS60985.
- Water + 1D-myo-inositol 4-phosphate(2-) -> myo-inositol + hydrogenphosphate in the cytoplasm. Myo-Inositol 4-Phosphatase (EC 3.1.3.25), encoded by CF510_RS60985.
- Water + myo-inositol hexakisphosphate(12-) <-> myo-inositol 1,3,4,5,6-pentakisphosphate(10-) + hydrogenphosphate in the cytoplasm. myo-Inositol-hexakisphosphate 6-phosphohydrolase, encoded by CF510_RS35290 or WP_003095681.1 or CF510_RS46010 or CF510_RS38390 or CF510_RS54760 or CF510_RS37505 or CF510_RS52645 or CF510_RS37785.
- ATP + 1-phosphatidyl-1D-myo-inositol 4-phosphate(3-) <-> ADP + proton + phosphatidylinositol 4,5-bisphosphate in the cytoplasm. ATP:1-phosphatidyl-1D-myo-inositol-4-phosphate 5-phosphotransferase, encoded by WP_003095833.1.

Genes: CF510_RS51820, CF510_RS56870, CF510_RS57905, WP_003091159.1, CF510_RS60985, CF510_RS35290, WP_003095681.1, CF510_RS46010, CF510_RS38390, CF510_RS54760, CF510_RS37505, CF510_RS52645, CF510_RS37785, WP_003095833.1